Cardiolipin Biosynthesis CL(11:0/14:0/i-17:0/21:0) (PW260432)

Organism: Mus musculus
Category: Metabolic
Propagated by homology from PW185932

Description:
Cardiolipin (CL) is an important component of the inner mitochondrial membrane where it constitutes about 20% of the total lipid composition. It is essential for the optimal function of numerous enzymes that are involved in mitochondrial energy metabolism (Wikipedia). Cardiolipin biosynthesis occurs mainly in the mitochondria, but there also exists an alternative synthesis route for CDP-diacylglycerol that takes place in the endoplasmic reticulum. This second route may supplement this pathway. All membrane-localized enzymes are coloured dark green in the image. First, dihydroxyacetone phosphate (or glycerone phosphate) from glycolysis is used by the cytosolic enzyme glycerol-3-phosphate dehydrogenase [NAD(+)] to synthesize sn-glycerol 3-phosphate. Second, the mitochondrial outer membrane enzyme glycerol-3-phosphate acyltransferase esterifies an acyl-group to the sn-1 position of sn-glycerol 3-phosphate to form 1-acyl-sn-glycerol 3-phosphate (lysophosphatidic acid or LPA). Third, the enzyme 1-acyl-sn-glycerol-3-phosphate acyltransferase converts LPA into phosphatidic acid (PA or 1,2-diacyl-sn-glycerol 3-phosphate) by esterifying an acyl-group to the sn-2 position of the glycerol backbone. PA is then transferred to the inner mitochondrial membrane to continue cardiolipin synthesis. Fourth, magnesium-dependent phosphatidate cytidylyltransferase catalyzes the conversion of PA into CDP-diacylglycerol. Fifth, CDP-diacylglycerol--glycerol-3-phosphate 3-phosphatidyltransferase synthesizes phosphatidylglycerophosphate (PGP). Sixth, phosphatidylglycerophosphatase and protein-tyrosine phosphatase dephosphorylates PGP to form phosphatidylglycerol (PG). Last, cardiolipin synthase catalyzes the synthesis of cardiolipin by transferring a phosphatidyl group from a second CDP-diacylglycerol to PG. It requires a divalent metal cation cofactor.